Transport in an organism or community that the file does not name
Subsystem of DS_GAPFILLED (AmDeep/Metabolic-Modelling-Project), a genome-scale metabolic model of an organism or community that the file does not name. It holds 67 reactions.
The model file names no subsystems; reactions are grouped by the subsystem or pathway that their identifiers have in BiGG, VMH, KEGG or MetaCyc, so a group may be only a fragment of its pathway.

1. (S)-Dihydrooroate nuclear transport (rxn09817_d0)
   S-Dihydroorotate [cytosol] <=> S-Dihydroorotate [d0]

2. (S)-Dihydrooroate nuclear transport (rxn09817_m0)
   S-Dihydroorotate [cytosol] <=> S-Dihydroorotate [m0]

3. NADH dehydrogenase (ubiquinone-8 & 4 protons) (rxn13726_j0), EC 1.6.5.3
   NADH [m0] + 5 H+ [m0] + Ubiquinone-8 [m0] => NAD [m0] + 4 H+ [j0] + Ubiquinol-8 [m0]

4. deoxyadenosine transport (rxn13822_d0)
   5'-Deoxyadenosine [cytosol] <=> 5'-Deoxyadenosine [d0]

5. deoxyadenosine transport (rxn13822_m0)
   5'-Deoxyadenosine [cytosol] <=> 5'-Deoxyadenosine [m0]

6. TRANS-RXNAVI-26408 (rxn28606_d0)
   Oleate [d0] <=> Oleate [cytosol]

7. TRANS-RXN0-240.cp (rxn29122_m0)
   BIOT [m0] <=> BIOT [cytosol]

8. JM_Cre_737 (rxn29240_d0)
   ATP [d0] + ADP [cytosol] <=> ATP [cytosol] + ADP [d0]

9. JM_Cre_737 (rxn29240_m0)
   ATP [m0] + ADP [cytosol] <=> ATP [cytosol] + ADP [m0]

10. JM_Cre_737 (rxn29240_v0)
   ATP [v0] + ADP [cytosol] <=> ATP [cytosol] + ADP [v0]

11. TRANS-RXNAVI-12503.ce (rxn29246_d0)
   beta-D-Glucose 6-phosphate [d0] <=> beta-D-Glucose 6-phosphate [cytosol]

12. ABC TRANSPORTER 1 (rxn29318_d0)
   ATP [d0] <=> ATP [cytosol]

13. ABC TRANSPORTER 1 (rxn29318_m0)
   ATP [m0] <=> ATP [cytosol]

14. ABC TRANSPORTER 1 (rxn29318_v0)
   ATP [v0] <=> ATP [cytosol]

15. CTP transport via diffusion (rxn29325_d0)
   CTP [d0] <=> CTP [cytosol]

16. CTP transport via diffusion (rxn29325_m0)
   CTP [m0] <=> CTP [cytosol]

17. CTP transport via diffusion (rxn29325_v0)
   CTP [v0] <=> CTP [cytosol]

18. TRANS-RXNAVI-26378 (rxn29342_d0)
   UTP [d0] <=> UTP [cytosol]

19. TRANS-RXNAVI-26378 (rxn29342_m0)
   UTP [m0] <=> UTP [cytosol]

20. TRANS-RXNAVI-26378 (rxn29342_v0)
   UTP [v0] <=> UTP [cytosol]

21. PPI transport (rxn29733_d0)
   PPi [d0] <=> PPi [cytosol]

22. PPI transport (rxn29733_m0)
   PPi [m0] <=> PPi [cytosol]

23. PPI transport (rxn29733_v0)
   PPi [v0] <=> PPi [cytosol]

24. PPI transport (rxn29733_x0)
   PPi [compartment x0] <=> PPi [cytosol]

25. TRANS-RXNAVI-26920.ce (rxn29785_d0)
   NADH [d0] <=> NADH [cytosol]

26. TRANS-RXNAVI-26920.ce (rxn29785_m0)
   NADH [m0] <=> NADH [cytosol]

27. Ex16 (rxn31154_d0)
   hn [extracellular space] <=> hn [d0]

28. JM_Cre_725 (rxn31167_d0)
   Glyceraldehyde3-phosphate [cytosol] <=> Glyceraldehyde3-phosphate [d0]

29. JM_Cre_725 (rxn31167_m0)
   Glyceraldehyde3-phosphate [cytosol] <=> Glyceraldehyde3-phosphate [m0]

30. JM_Cre_725 (rxn31167_x0)
   Glyceraldehyde3-phosphate [cytosol] <=> Glyceraldehyde3-phosphate [compartment x0]

31. TPT; APE2 (ACCLIMATION OF PHOTOSYNTHESIS TO ENVIRONMENT)_d0 (rxn31169_d0)
   3-Phosphoglycerate [cytosol] <=> 3-Phosphoglycerate [d0]

32. TPT; APE2 (ACCLIMATION OF PHOTOSYNTHESIS TO ENVIRONMENT)_m0 (rxn31169_m0)
   3-Phosphoglycerate [cytosol] <=> 3-Phosphoglycerate [m0]

33. TPT; APE2 (ACCLIMATION OF PHOTOSYNTHESIS TO ENVIRONMENT)_x0 (rxn31169_x0)
   3-Phosphoglycerate [cytosol] <=> 3-Phosphoglycerate [compartment x0]

34. 10-Formyltetrahydrofolate transport via diffusion (rxn31828_d0)
   10-Formyltetrahydrofolate [cytosol] <=> 10-Formyltetrahydrofolate [d0]

35. 10-Formyltetrahydrofolate transport via diffusion (rxn31828_m0)
   10-Formyltetrahydrofolate [cytosol] <=> 10-Formyltetrahydrofolate [m0]

36. 10-Formyltetrahydrofolate transport via diffusion (rxn31828_v0)
   10-Formyltetrahydrofolate [cytosol] <=> 10-Formyltetrahydrofolate [v0]

37. -_d0 (rxn31927_d0)
   Thiamine phosphate [cytosol] <=> Thiamine phosphate [d0]

38. -_d0 (rxn32037_d0)
   Pyridoxine phosphate [cytosol] <=> Pyridoxine phosphate [d0]

39. -_m0 (rxn32037_m0)
   Pyridoxine phosphate [cytosol] <=> Pyridoxine phosphate [m0]

40. -_x0 (rxn32037_x0)
   Pyridoxine phosphate [cytosol] <=> Pyridoxine phosphate [compartment x0]

41. JM_Cre_685 (rxn32592_d0)
   Chorismate [cytosol] <=> Chorismate [d0]

42. JM_Cre_685 (rxn32592_m0)
   Chorismate [cytosol] <=> Chorismate [m0]

43. JM_Cre_685 (rxn32592_x0)
   Chorismate [cytosol] <=> Chorismate [compartment x0]

44. -_d0 (rxn32628_d0)
   5-Formyltetrahydrofolate [cytosol] <=> 5-Formyltetrahydrofolate [d0]

45. -_m0 (rxn32628_m0)
   5-Formyltetrahydrofolate [cytosol] <=> 5-Formyltetrahydrofolate [m0]

46. -_v0 (rxn32628_v0)
   5-Formyltetrahydrofolate [cytosol] <=> 5-Formyltetrahydrofolate [v0]

47. -_d0 (rxn33186_d0)
   NADPH [cytosol] <=> NADPH [d0]

48. -_m0 (rxn33186_m0)
   NADPH [cytosol] <=> NADPH [m0]

49. dimethylallyl-diphosphate transport (rxn34362_d0)
   DMAPP [d0] <=> DMAPP [cytosol]

50. beta-fructose 6-phosphate transport, chloroplast_d0 (rxn34364_d0)
   6-O-phosphonato-beta-D-fructofuranose [d0] <=> 6-O-phosphonato-beta-D-fructofuranose [cytosol]

51. KAPA transport (Peroxisomal membrane)_m0 (rxn38788_m0)
   8-Amino-7-oxononanoate [m0] <=> 8-Amino-7-oxononanoate [cytosol]

52. KAPA transport (Peroxisomal membrane)_x0 (rxn38788_x0)
   8-Amino-7-oxononanoate [compartment x0] <=> 8-Amino-7-oxononanoate [cytosol]

53. hydroxymethyldihydropterin transport (Mitochondrial membrane)_m0 (rxn38795_m0)
   6-hydroxymethyl dihydropterin [m0] <=> 6-hydroxymethyl dihydropterin [cytosol]

54. 5-Methyltetrahydrofolate transport via diffusion (rxn39241_d0)
   5-Methyltetrahydrofolate [cytosol] <=> 5-Methyltetrahydrofolate [d0]

55. 5-Methyltetrahydrofolate transport via diffusion (rxn39241_m0)
   5-Methyltetrahydrofolate [cytosol] <=> 5-Methyltetrahydrofolate [m0]

56. 5-Methyltetrahydrofolate transport via diffusion (rxn39241_v0)
   5-Methyltetrahydrofolate [cytosol] <=> 5-Methyltetrahydrofolate [v0]

57. 5,10-Methylenyltetrahydrofolate Transport_d0 (rxn39243_d0)
   5-10-Methenyltetrahydrofolate [cytosol] <=> 5-10-Methenyltetrahydrofolate [d0]

58. 5,10-Methylenyltetrahydrofolate Transport_m0 (rxn39243_m0)
   5-10-Methenyltetrahydrofolate [cytosol] <=> 5-10-Methenyltetrahydrofolate [m0]

59. 5,10-Methylenyltetrahydrofolate Transport_v0 (rxn39243_v0)
   5-10-Methenyltetrahydrofolate [cytosol] <=> 5-10-Methenyltetrahydrofolate [v0]

60. Hydrouracil Transport_d0 (rxn39244_d0)
   Hydrouracil [cytosol] <=> Hydrouracil [d0]

61. S-Adenosyl-4-methylthio-2-oxobutanoate Transport_m0 (rxn39249_m0)
   S-Adenosyl-4-methylthio-2-oxobutanoate [cytosol] <=> S-Adenosyl-4-methylthio-2-oxobutanoate [m0]

62. Solanesyl-diphosphate Transport_d0 (rxn39253_d0)
   Solanesyl diphosphate [cytosol] <=> Solanesyl diphosphate [d0]

63. Solanesyl-diphosphate Transport_m0 (rxn39253_m0)
   Solanesyl diphosphate [cytosol] <=> Solanesyl diphosphate [m0]

64. Ubiquinone-9 Transport_m0 (rxn39254_m0)
   2,3-dimethoxy-5-methyl-6-[(2E,6E,10E,14E,18E,22E,26E,30E)-3,7,11,15,19,23,27,31,35-nonamethylhexatriaconta-2,6,10,14,18,22,26,30,34-nonaen-1-yl]benzene-1,4-diol [cytosol] <=> 2,3-dimethoxy-5-methyl-6-[(2E,6E,10E,14E,18E,22E,26E,30E)-3,7,11,15,19,23,27,31,35-nonamethylhexatriaconta-2,6,10,14,18,22,26,30,34-nonaen-1-yl]benzene-1,4-diol [m0]

65. Plastoquinone Transport_d0 (rxn39255_d0)
   Plastoquinol-9 [cytosol] <=> Plastoquinol-9 [d0]

66. cytochrome-c reductase (ubiquinol8: 4 protons translocated) (rxn13689_j0), EC 1.10.2.2
   2 H+ [m0] + 2 Cytochrome c3+ [m0] + Ubiquinol-8 [m0] <=> 4 H+ [j0] + 2 Cytochrome c2+ [m0] + Ubiquinone-8 [m0]

67. cytochrome c oxidase Complex IV (rxn35347_j0)
   O2 [m0] + 8 H+ [m0] + 4 Cytochrome c2+ [m0] => 2 H2O [m0] + 4 H+ [j0] + 4 Cytochrome c3+ [m0]